One subsystem of 1496.1556.PATRIC.KEGGprot.bhi (csbl/cdifficile_diet_interactions), a genome-scale metabolic model of an organism or community that the file does not name: 4 reactions and 4 genes.
The model file names no subsystems; reactions are grouped by the subsystem or pathway that their identifiers have in BiGG, VMH, KEGG or MetaCyc, so a group may be only a fragment of its pathway.
The model names genes by KEGG entries, such as cdf:CD630_22060. These are probably homologs, not this organism's own genes.

- 3-Aminopropanal + H2O + NAD <-> beta-Alanine + NADH + 2 H+ in the cytosol. 3-aminopropanal:NAD+ oxidoreductase (EC 1.2.1.-, 1.2.1.19, 1.2.1.3), encoded by cdf:CD630_22060.
- Pantoate + ATP + beta-Alanine -> PPi + AMP + 2 H+ + PAN in the cytosol. Pantoate:Beta-Alanine Ligase (Amp-Forming) (EC 6.3.2.1), encoded by cdf:CD630_15120.
- 2-Oxoglutarate + beta-Alanine <-> L-Glutamate + 3-Oxopropanoate in the cytosol. 3-Aminopropanoate:2-oxoglutarate aminotransferase (EC 2.6.1.19, 2.6.1.55), encoded by cdf:CD630_21580.
- Acrylyl-CoA + FADH2 -> FAD + Propionyl-CoA in the cytosol. Propanoyl-Coa:(Acceptor) 2,3-Oxidoreductase (EC 1.3.99.3), encoded by psyt:DSAG12_01122.

Genes: cdf:CD630_22060, cdf:CD630_15120, cdf:CD630_21580, psyt:DSAG12_01122

Subsystem: beta-Alanine metabolism